AGORA 1.03 Lactobacillus gasseri ATCC 33323: Fatty acid oxidation
Organism: Lactobacillus gasseri ATCC 33323
9 reactions and 1 gene.

1. acetyl-CoA C-acyltransferase (butanoyl-CoA) (r) (ACACT2r), EC 2.3.1.16, 2.3.1.9
   Acetyl-CoA + Butanoyl-CoA <-> 3-Oxohexanoyl-CoA + Coenzyme A  (cytosol)
   Genes: 324831.17.peg.1367 or 324831.17.peg.1367

2. acetyl-CoA C-acyltransferase (hexanoyl-CoA) (r) (ACACT3r), EC 2.3.1.9
   Acetyl-CoA + Hexanoyl-CoA (n-C6:0CoA) <-> 3-Oxooctanoyl-CoA + Coenzyme A  (cytosol)
   Genes: 324831.17.peg.1367

3. acetyl-CoA C-acyltransferase (octanoyl-CoA) (r) (ACACT4r), EC 2.3.1.16, 2.3.1.9
   Acetyl-CoA + Octanoyl-CoA (n-C8:0CoA) <-> 3-Oxodecanoyl-CoA + Coenzyme A  (cytosol)
   Genes: 324831.17.peg.1367

4. acetyl-CoA C-acyltransferase (decanoyl-CoA) (r) (ACACT5r), EC 2.3.1.9
   Acetyl-CoA + Decanoyl-CoA (n-C10:0CoA) <-> 3-Oxododecanoyl-CoA + Coenzyme A  (cytosol)
   Genes: 324831.17.peg.1367

5. acetyl-CoA C-acyltransferase (dodecanoyl-CoA) (r) (ACACT6r), EC 2.3.1.16, 2.3.1.9
   Acetyl-CoA + Dodecanoyl-CoA (n-C12:0CoA) <-> 3-Oxotetradecanoyl-CoA + Coenzyme A  (cytosol)
   Genes: 324831.17.peg.1367

6. acetyl-CoA C-acyltransferase (tetradecanoyl-CoA) (r) (ACACT7r), EC 2.3.1.155, 2.3.1.16, 2.3.1.9
   Acetyl-CoA + Tetradecanoyl-CoA (n-C14:0CoA) <-> 3-oxopalmitoyl-CoA(4-) + Coenzyme A  (cytosol)
   Genes: 324831.17.peg.1367

7. Acetyl Coenzyme A Carboxylase (ACCOAC), EC 6.4.1.2
   Acetyl-CoA + ATP + Bicarbonate -> ADP + proton + Malonyl-CoA + hydrogenphosphate  (cytosol)

8. Malonyl Coenzyme A-Acp Transacylase (MCOATA), EC 2.3.1.-, 2.3.1.0, 2.3.1.39
   acyl carrier protein + Malonyl-CoA <-> Coenzyme A + Malonyl-[acyl-carrier protein]  (cytosol)

9. Acetyl Coenzyme A Acp Transacylase (ACOATA), EC 2.3.1.-, 2.3.1.179, 2.3.1.180
   acyl carrier protein + Acetyl-CoA <-> Acetyl-ACP + Coenzyme A  (cytosol)